# Metabolic pathways - Chromobacterium phragmitis IIBBL 274-1 (part 5 of 8)
KEGG pathway chrb01100
Organism: Chromobacterium phragmitis IIBBL 274-1 (Prokaryotes > Bacteria > Betaproteobacteria > Chromobacterium)
Derived from the reference map by orthology, which does not show that the pathway is active here.

Ornithine biosynthesis, glutamate => ornithine (module M00028, partly present):
2) N-Acetyl-L-glutamate <=> N-Acetyl-L-glutamate 5-phosphate. Reaction R02649 (argB), as in step 2 of module M00845.
3) N-Acetyl-L-glutamate 5-phosphate <=> N-Acetyl-L-glutamate 5-semialdehyde. Reaction R03443 (DK843_09030), as in step 3 of module M00845.
4) N-Acetyl-L-glutamate 5-semialdehyde <=> N-Acetylornithine. Reaction R02283. No gene is listed for this step.
5) N-Acetylornithine <=> L-Ornithine. N-Acetylornithine + H2O <=> Acetate + L-Ornithine (R00669, EC 3.5.1.16). Catalysed by acetylornithine deacetylase: argE. Alternatively: N-Acetylornithine + L-Glutamate <=> L-Ornithine + N-Acetyl-L-glutamate (R02282, EC 2.3.1.35). Catalysed by glutamate N-acetyltransferase / amino-acid N-acetyltransferase: argJ.

Thiamine biosynthesis, prokaryotes, AIR (+ DXP/tyrosine) => TMP/TPP (module M00127, partly present):
1) Sulfur-carrier protein <=> Adenylyl-[sulfur-carrier protein]. Reaction R07459. No gene is listed for this step.
2) Adenylyl-[sulfur-carrier protein] <=> Thiocarboxy-[sulfur-carrier protein]. Reaction R07461. No gene is listed for this step.
3) New starting compound: L-Tyrosine <=> Iminoglycine. Reaction R10246. No gene is listed for this step.
4) 1-Deoxy-D-xylulose 5-phosphate + Iminoglycine + Thiocarboxy-[sulfur-carrier protein] <=> 2-[(2R,5Z)-2-Carboxy-4-methylthiazol-5(2H)-ylidene]ethyl phosphate. 1-Deoxy-D-xylulose 5-phosphate + Iminoglycine + Thiocarboxy-[sulfur-carrier protein] <=> 2-[(2R,5Z)-2-Carboxy-4-methylthiazol-5(2H)-ylidene]ethyl phosphate + Sulfur-carrier protein + 2 H2O (R10247, EC 2.8.1.10). Catalysed by thiazole synthase: DK843_09455.
5) 2-[(2R,5Z)-2-Carboxy-4-methylthiazol-5(2H)-ylidene]ethyl phosphate <=> 2-(2-Carboxy-4-methylthiazol-5-yl)ethyl phosphate. Reaction R09977. No gene is listed for this step.
6) New starting compound: Aminoimidazole ribotide <=> 4-Amino-2-methyl-5-(phosphooxymethyl)pyrimidine. Aminoimidazole ribotide + S-Adenosyl-L-methionine <=> 4-Amino-2-methyl-5-(phosphooxymethyl)pyrimidine + 5'-Deoxyadenosine + L-Methionine + Formate + CO (R03472, EC 4.1.99.17). Catalysed by phosphomethylpyrimidine synthase: DK843_13730.
7) 4-Amino-2-methyl-5-(phosphooxymethyl)pyrimidine <=> 4-Amino-5-hydroxymethyl-2-methylpyrimidine diphosphate. ATP + 4-Amino-2-methyl-5-(phosphooxymethyl)pyrimidine <=> ADP + 4-Amino-5-hydroxymethyl-2-methylpyrimidine diphosphate (R04509, EC 2.7.4.7). Catalysed by hydroxymethylpyrimidine/phosphomethylpyrimidine kinase: DK843_14255.
8) 4-Amino-5-hydroxymethyl-2-methylpyrimidine diphosphate + 2-(2-Carboxy-4-methylthiazol-5-yl)ethyl phosphate <=> Thiamin monophosphate. 4-Amino-5-hydroxymethyl-2-methylpyrimidine diphosphate + 2-(2-Carboxy-4-methylthiazol-5-yl)ethyl phosphate <=> Thiamin monophosphate + Diphosphate + CO2 (R10712, EC 2.5.1.3). Catalysed by thiamine-phosphate pyrophosphorylase: DK843_14250.
9) Thiamin monophosphate <=> Thiamin diphosphate. ATP + Thiamin monophosphate <=> ADP + Thiamin diphosphate (R00617, EC 2.7.4.16). Catalysed by thiamine-monophosphate kinase: thiL (DK843_02210).

Pyridoxal phosphate biosynthesis, erythrose-4P => pyridoxal-P (module M00124, partly present):
1) D-Erythrose 4-phosphate <=> 4-Phospho-D-erythronate. Reaction R01825. No gene is listed for this step.
2) 4-Phospho-D-erythronate <=> 2-Oxo-3-hydroxy-4-phosphobutanoate. Reaction R04210. No gene is listed for this step.
3) 2-Oxo-3-hydroxy-4-phosphobutanoate <=> O-Phospho-4-hydroxy-L-threonine. O-Phospho-4-hydroxy-L-threonine + 2-Oxoglutarate <=> 2-Oxo-3-hydroxy-4-phosphobutanoate + L-Glutamate (R05085, EC 2.6.1.52). Catalysed by phosphoserine aminotransferase: DK843_01760.
4) O-Phospho-4-hydroxy-L-threonine <=> 2-Amino-3-oxo-4-phosphonooxybutyrate. O-Phospho-4-hydroxy-L-threonine + NAD+ <=> 2-Amino-3-oxo-4-phosphonooxybutyrate + NADH + H+ (R05681, EC 1.1.1.262). Catalysed by 4-hydroxythreonine-4-phosphate dehydrogenase: pdxA (DK843_15765).
5) 2-Amino-3-oxo-4-phosphonooxybutyrate <=> 3-Amino-2-oxopropyl phosphate. 2-Amino-3-oxo-4-phosphonooxybutyrate <=> 3-Amino-2-oxopropyl phosphate + CO2 (R07406, EC 1.1.1.262). Catalysed by 4-hydroxythreonine-4-phosphate dehydrogenase: pdxA.
6) 3-Amino-2-oxopropyl phosphate <=> Pyridoxine phosphate. 3-Amino-2-oxopropyl phosphate + 1-Deoxy-D-xylulose 5-phosphate <=> Pyridoxine phosphate + Orthophosphate + 2 H2O (R05838, EC 2.6.99.2). Catalysed by pyridoxine 5-phosphate synthase: DK843_00605.
7) Pyridoxine phosphate <=> Pyridoxal phosphate. Pyridoxine phosphate + Oxygen <=> Hydrogen peroxide + Pyridoxal phosphate (R00278, EC 1.4.3.5). Catalysed by pyridoxamine 5'-phosphate oxidase: pdxH (DK843_14610).

Pantothenate biosynthesis, valine/L-aspartate => pantothenate (module M00119, partly present):
1) L-Valine <=> 3-Methyl-2-oxobutanoic acid. Reaction R01214 (DK843_00725), as in step 5 of module M00019.
2) 3-Methyl-2-oxobutanoic acid <=> 2-Dehydropantoate. 5,10-Methylenetetrahydrofolate + 3-Methyl-2-oxobutanoic acid + H2O <=> Tetrahydrofolate + 2-Dehydropantoate (R01226, EC 2.1.2.11). Catalysed by 3-methyl-2-oxobutanoate hydroxymethyltransferase: DK843_06850, panB (DK843_20975).
3) 2-Dehydropantoate <=> (R)-Pantoate. Reaction R02472. No gene is listed for this step.
4) New starting compound: L-Aspartate <=> beta-Alanine. L-Aspartate <=> beta-Alanine + CO2 (R00489, EC 4.1.1.11). Catalysed by aspartate 1-decarboxylase: DK843_20985.
5) (R)-Pantoate + beta-Alanine <=> Pantothenate. ATP + (R)-Pantoate + beta-Alanine <=> AMP + Diphosphate + Pantothenate (R02473, EC 6.3.2.1). Catalysed by pantoate--beta-alanine ligase: DK843_20980.

Assimilatory sulfate reduction, sulfate => H2S (module M00176, partly present):
1) Sulfate <=> Adenylyl sulfate. ATP + Sulfate <=> Diphosphate + Adenylyl sulfate (R00529, EC 2.7.7.4). Catalysed by sulfate adenylyltransferase subunit 1: DK843_01790; sulfate adenylyltransferase subunit 2: DK843_01785.
2) Adenylyl sulfate <=> 3'-Phosphoadenylyl sulfate. ATP + Adenylyl sulfate <=> ADP + 3'-Phosphoadenylyl sulfate (R00509, EC 2.7.1.25). Catalysed by adenylylsulfate kinase: cysC (DK843_00775).
3) 3'-Phosphoadenylyl sulfate <=> Sulfite. Thioredoxin + 3'-Phosphoadenylyl sulfate <=> Thioredoxin disulfide + Sulfite + Adenosine 3',5'-bisphosphate (R02021, EC 1.8.4.8). Catalysed by phosphoadenosine phosphosulfate reductase: DK843_08435.
4) Sulfite <=> Hydrogen sulfide. Hydrogen sulfide + 3 NADP+ + 3 H2O <=> Sulfite + 3 NADPH + 3 H+ (R00858, EC 1.8.1.2). Catalysed by sulfite reductase (NADPH) hemoprotein beta-component: DK843_08430.

Ketone body biosynthesis, acetyl-CoA => acetoacetate/3-hydroxybutyrate/acetone (module M00088, partly present):
1) Acetyl-CoA <=> Acetoacetyl-CoA. Reaction R00238 (DK843_00695, DK843_03835, DK843_03495), as in step 28 of module M00087.
2) Acetoacetyl-CoA + Acetyl-CoA <=> (S)-3-Hydroxy-3-methylglutaryl-CoA. Reaction R01978. No gene is listed for this step.
3) (S)-3-Hydroxy-3-methylglutaryl-CoA <=> Acetoacetate + Acetyl-CoA. Reaction R01360 (DK843_21535), as in step 8 of module M00036.
4) Acetoacetate <=> (R)-3-Hydroxybutanoate. (R)-3-Hydroxybutanoate + NAD+ <=> Acetoacetate + NADH + H+ (R01361, EC 1.1.1.30). Catalysed by 3-hydroxybutyrate dehydrogenase: DK843_11355.
5) From the product of step 3: Acetoacetate <=> Acetone. Acetoacetate <=> Acetone + CO2 (R01366, EC 4.1.1.4). Catalysed by acetoacetate decarboxylase: DK843_08005.

Adenine ribonucleotide degradation, AMP => Urate (module M00958, partly present):
1) AMP <=> IMP. Reaction R00181. No gene is listed for this step.
2) IMP <=> Inosine. IMP + H2O <=> Inosine + Orthophosphate (R01126, EC 3.1.3.5). Catalysed by 5'-nucleotidase: DK843_20800; 5'-nucleotidase: DK843_06380; 5'/3'-nucleotidase: DK843_08955; 5'-nucleotidase / UDP-sugar diphosphatase: ushA (DK843_21480).
3) From the substrate of step 1: AMP <=> Adenosine. AMP + H2O <=> Adenosine + Orthophosphate (R00183, EC 3.1.3.5). Catalysed by 5'-nucleotidase: DK843_20800; 5'-nucleotidase: DK843_06380; 5'/3'-nucleotidase: DK843_08955; 5'-nucleotidase / UDP-sugar diphosphatase: ushA.
4) Adenosine <=> Inosine. Adenosine + H2O <=> Inosine + Ammonia (R01560, EC 3.5.4.4). Catalysed by purine-nucleoside/S-methyl-5'-thioadenosine phosphorylase / adenosine deaminase: pgeF (DK843_00945).
5) Inosine <=> Hypoxanthine. Inosine + Orthophosphate <=> Hypoxanthine + alpha-D-Ribose 1-phosphate (R01863, EC 2.4.2.1). Catalysed by purine-nucleoside phosphorylase: deoD (DK843_09045); purine-nucleoside/S-methyl-5'-thioadenosine phosphorylase / adenosine deaminase: pgeF.
6) Hypoxanthine <=> Xanthine. Reaction R01768 or R01769. No gene is listed for this step.
7) Xanthine <=> Urate. Reaction R02103 or R02107. No gene is listed for this step.

UDP-ManNAc3NAcA biosynthesis, UDP-GlcNAc => UDP-ManNAc3NAcA (module M01035, partly present):
1) UDP-N-acetyl-alpha-D-glucosamine <=> UDP-N-acetyl-2-amino-2-deoxy-D-glucuronate. UDP-N-acetyl-alpha-D-glucosamine + 2 NAD+ + H2O <=> UDP-N-acetyl-2-amino-2-deoxy-D-glucuronate + 2 NADH + 2 H+ (R00421, EC 1.1.1.136). Catalysed by UDP-N-acetyl-D-glucosamine dehydrogenase: DK843_16300.
2) UDP-N-acetyl-2-amino-2-deoxy-D-glucuronate <=> UDP-2-acetamido-2-deoxy-alpha-D-ribo-hex-3-uluronate. UDP-N-acetyl-2-amino-2-deoxy-D-glucuronate + NAD+ <=> UDP-2-acetamido-2-deoxy-alpha-D-ribo-hex-3-uluronate + NADH + H+ (R10140, EC 1.1.1.335). Catalysed by UDP-N-acetyl-2-amino-2-deoxyglucuronate dehydrogenase: DK843_16310.
3) UDP-2-acetamido-2-deoxy-alpha-D-ribo-hex-3-uluronate <=> UDP-2-acetamido-3-amino-2,3-dideoxy-alpha-D-glucuronate. UDP-2-acetamido-2-deoxy-alpha-D-ribo-hex-3-uluronate + L-Glutamate <=> UDP-2-acetamido-3-amino-2,3-dideoxy-alpha-D-glucuronate + 2-Oxoglutarate (R10141, EC 2.6.1.98). Catalysed by UDP-2-acetamido-2-deoxy-ribo-hexuluronate aminotransferase: DK843_16325.
4) UDP-2-acetamido-3-amino-2,3-dideoxy-alpha-D-glucuronate <=> UDP-2,3-diacetamido-2,3-dideoxy-alpha-D-glucuronate. Acetyl-CoA + UDP-2-acetamido-3-amino-2,3-dideoxy-alpha-D-glucuronate <=> CoA + UDP-2,3-diacetamido-2,3-dideoxy-alpha-D-glucuronate (R10100, EC 2.3.1.201). Catalysed by UDP-2-acetamido-3-amino-2,3-dideoxy-glucuronate N-acetyltransferase: DK843_16320.
5) UDP-2,3-diacetamido-2,3-dideoxy-alpha-D-glucuronate <=> UDP-2,3-diacetamido-2,3-dideoxy-alpha-D-mannuronate. Reaction R09600. No gene is listed for this step.

GABA (gamma-Aminobutyrate) shunt (module M00027, partly present):
1) L-Glutamate <=> 4-Aminobutanoate. Reaction R00261. No gene is listed for this step.
2) 4-Aminobutanoate <=> Succinate semialdehyde. 4-Aminobutanoate + 2-Oxoglutarate <=> Succinate semialdehyde + L-Glutamate (R01648, EC 2.6.1.19). Catalysed by 4-aminobutyrate aminotransferase: gabT (DK843_10150).
3) Succinate semialdehyde <=> Succinate. Succinate semialdehyde + NAD+ + H2O <=> Succinate + NADH + H+ (R00713, EC 1.2.1.16, 1.2.1.24). Catalysed by succinate-semialdehyde dehydrogenase / glutarate-semialdehyde dehydrogenase: DK843_10155; succinate-semialdehyde dehydrogenase: DK843_16545. Alternatively: Succinate semialdehyde + NADP+ + H2O <=> Succinate + NADPH + H+ (R00714, EC 1.2.1.16, 1.2.1.79). Catalysed by succinate-semialdehyde dehydrogenase / glutarate-semialdehyde dehydrogenase: DK843_10155; succinate-semialdehyde dehydrogenase: DK843_16545.

C10-C20 isoprenoid biosynthesis, bacteria (module M00364, partly present):
1) Dimethylallyl diphosphate + Isopentenyl diphosphate <=> Geranyl diphosphate. Dimethylallyl diphosphate + Isopentenyl diphosphate <=> Diphosphate + Geranyl diphosphate (R01658, EC 2.5.1.1). Catalysed by farnesyl diphosphate synthase: DK843_03360; geranylgeranyl diphosphate synthase, type I: DK843_17250, DK843_17270.
2) Geranyl diphosphate + Isopentenyl diphosphate <=> trans,trans-Farnesyl diphosphate. Geranyl diphosphate + Isopentenyl diphosphate <=> Diphosphate + trans,trans-Farnesyl diphosphate (R02003, EC 2.5.1.10). Catalysed by farnesyl diphosphate synthase: DK843_03360; geranylgeranyl diphosphate synthase, type I: DK843_17250, DK843_17270.
3) trans,trans-Farnesyl diphosphate + Isopentenyl diphosphate <=> Geranylgeranyl diphosphate. trans,trans-Farnesyl diphosphate + Isopentenyl diphosphate <=> Diphosphate + Geranylgeranyl diphosphate (R02061, EC 2.5.1.29). Catalysed by geranylgeranyl diphosphate synthase, type I: DK843_17250, DK843_17270.

GABA biosynthesis, prokaryotes, putrescine => GABA (module M00136, partly present):
1) Putrescine <=> gamma-L-Glutamylputrescine. Reaction R07414. No gene is listed for this step.
2) gamma-L-Glutamylputrescine <=> gamma-Glutamyl-gamma-aminobutyraldehyde. gamma-L-Glutamylputrescine + H2O + Oxygen <=> gamma-Glutamyl-gamma-aminobutyraldehyde + Ammonia + Hydrogen peroxide (R07415, EC 1.4.3.-). Catalysed by gamma-glutamylputrescine oxidase: DK843_19795.
3) gamma-Glutamyl-gamma-aminobutyraldehyde <=> 4-(L-gamma-Glutamylamino)butanoate. gamma-Glutamyl-gamma-aminobutyraldehyde + NAD+ + H2O <=> 4-(L-gamma-Glutamylamino)butanoate + NADH + H+ (R07417, EC 1.2.1.99). Catalysed by 4-(gamma-glutamylamino)butanal dehydrogenase: DK843_00320. Alternatively: gamma-Glutamyl-gamma-aminobutyraldehyde + NADP+ + H2O <=> 4-(L-gamma-Glutamylamino)butanoate + NADPH + H+ (R07418, EC 1.2.1.99). Catalysed by 4-(gamma-glutamylamino)butanal dehydrogenase: DK843_00320.
4) 4-(L-gamma-Glutamylamino)butanoate <=> 4-Aminobutanoate. Reaction R07419. No gene is listed for this step.

C1-unit interconversion, prokaryotes (module M00140, partly present):
1) Tetrahydrofolate <=> 5,10-Methylenetetrahydrofolate. Reaction R00945 (glyA), as in step 1 of module M00346.
2) 5,10-Methylenetetrahydrofolate <=> 5,10-Methenyltetrahydrofolate. 5,10-Methylenetetrahydrofolate + NADP+ <=> 5,10-Methenyltetrahydrofolate + NADPH (R01220, EC 1.5.1.5). Catalysed by methylenetetrahydrofolate dehydrogenase (NADP+) / methenyltetrahydrofolate cyclohydrolase: DK843_22285.
3) 5,10-Methenyltetrahydrofolate <=> 10-Formyltetrahydrofolate. 5,10-Methenyltetrahydrofolate + H2O <=> 10-Formyltetrahydrofolate + H+ (R01655, EC 3.5.4.9). Catalysed by methylenetetrahydrofolate dehydrogenase (NADP+) / methenyltetrahydrofolate cyclohydrolase: DK843_22285.
4) 10-Formyltetrahydrofolate <=> Tetrahydrofolate. Reaction R00943. No gene is listed for this step.

Isoleucine biosynthesis, pyruvate => 2-oxobutanoate (module M00535, partly present):
1) Pyruvate <=> (R)-2-Methylmalate. Reaction R07399. No gene is listed for this step.
2) (R)-2-Methylmalate <=> 2-Methylmaleate. (R)-2-Methylmalate <=> 2-Methylmaleate + H2O (R03896, EC 4.2.1.35). Catalysed by 3-isopropylmalate/(R)-2-methylmalate dehydratase large subunit: leuC; 3-isopropylmalate/(R)-2-methylmalate dehydratase small subunit: leuD.
3) 2-Methylmaleate <=> D-erythro-3-Methylmalate. 2-Methylmaleate + H2O <=> D-erythro-3-Methylmalate (R03898, EC 4.2.1.35). Catalysed by 3-isopropylmalate/(R)-2-methylmalate dehydratase large subunit: leuC; 3-isopropylmalate/(R)-2-methylmalate dehydratase small subunit: leuD.
4) D-erythro-3-Methylmalate <=> 2-Oxobutanoate. 2-Oxobutanoate + CO2 + NADH + H+ <=> D-erythro-3-Methylmalate + NAD+ (R00994, EC 1.1.1.85). Catalysed by 3-isopropylmalate dehydrogenase: leuB.

Und-P-alpha-L-Ara4N biosynthesis, UDP-Glc => UDP-L-Ara4FN => Und-P-alpha-L-Ara4N (module M00761, partly present):
1) UDP-glucose <=> UDP-glucuronate. UDP-glucose + H2O + 2 NAD+ <=> UDP-glucuronate + 2 NADH + 2 H+ (R00286, EC 1.1.1.22). Catalysed by UDPglucose 6-dehydrogenase: DK843_05025, DK843_12100.
2) UDP-glucuronate <=> UDP-L-Ara4O. Reaction R07658. No gene is listed for this step.
3) UDP-L-Ara4O <=> UDP-L-Ara4N. Reaction R07659. No gene is listed for this step.
4) UDP-L-Ara4N <=> UDP-L-Ara4FN. Reaction R07660. No gene is listed for this step.
5) UDP-L-Ara4FN <=> Undecaprenyl phosphate alpha-L-Ara4FN. UDP-L-Ara4FN + di-trans,poly-cis-Undecaprenyl phosphate <=> Undecaprenyl phosphate alpha-L-Ara4FN + UDP (R07661, EC 2.4.2.53). Catalysed by undecaprenyl-phosphate 4-deoxy-4-formamido-L-arabinose transferase: DK843_11125.
6) Undecaprenyl phosphate alpha-L-Ara4FN <=> Undecaprenyl phosphate alpha-L-Ara4N. Undecaprenyl phosphate alpha-L-Ara4FN + H2O <=> Undecaprenyl phosphate alpha-L-Ara4N + Formate (R07662, EC 3.5.1.-). Catalysed by undecaprenyl phosphate-alpha-L-ara4FN deformylase: DK843_11140.

Hydroxyproline degradation, trans-4-hydroxy-L-proline => 2-oxoglutarate (module M00948, partly present):
1) Hydroxyproline <=> cis-4-Hydroxy-D-proline (R03296, EC 5.1.1.8). Catalysed by 4-hydroxyproline epimerase: DK843_22060.
2) cis-4-Hydroxy-D-proline <=> 1-Pyrroline-4-hydroxy-2-carboxylate. Reaction R11428. No gene is listed for this step.
3) 1-Pyrroline-4-hydroxy-2-carboxylate <=> 2,5-Dioxopentanoate. 1-Pyrroline-4-hydroxy-2-carboxylate + H2O <=> 2,5-Dioxopentanoate + Ammonia (R02280, EC 3.5.4.22). Catalysed by 1-pyrroline-4-hydroxy-2-carboxylate deaminase: DK843_22065.
4) 2,5-Dioxopentanoate <=> 2-Oxoglutarate. 2,5-Dioxopentanoate + NADP+ + H2O <=> 2-Oxoglutarate + NADPH + H+ (R00264, EC 1.2.1.26). Catalysed by 2,5-dioxopentanoate dehydrogenase: DK843_22070.

Guanine ribonucleotide degradation, GMP => Urate (module M00959, partly present):
1) GMP <=> Guanosine. GMP + H2O <=> Guanosine + Orthophosphate (R01227, EC 3.1.3.5). Catalysed by 5'-nucleotidase: DK843_20800; 5'-nucleotidase: DK843_06380; 5'/3'-nucleotidase: DK843_08955; 5'-nucleotidase / UDP-sugar diphosphatase: ushA.
2) Guanosine <=> Guanine. Guanosine + Orthophosphate <=> Guanine + alpha-D-Ribose 1-phosphate (R02147, EC 2.4.2.1). Catalysed by purine-nucleoside phosphorylase: deoD; purine-nucleoside/S-methyl-5'-thioadenosine phosphorylase / adenosine deaminase: pgeF.
3) Guanine <=> Xanthine. Guanine + H2O <=> Xanthine + Ammonia (R01676, EC 3.5.4.3). Catalysed by guanine deaminase: guaD (DK843_11905).
4) Xanthine <=> Urate. Reaction R02103 or R02107. No gene is listed for this step.

Thiamine salvage pathway, HMP/HET => TMP (module M00899, partly present):
1) 5-(2-Hydroxyethyl)-4-methylthiazole <=> 4-Methyl-5-(2-phosphooxyethyl)thiazole. Reaction R04448. No gene is listed for this step.
2) New starting compound: 4-Amino-5-hydroxymethyl-2-methylpyrimidine <=> 4-Amino-2-methyl-5-(phosphooxymethyl)pyrimidine. ATP + 4-Amino-5-hydroxymethyl-2-methylpyrimidine <=> ADP + 4-Amino-2-methyl-5-(phosphooxymethyl)pyrimidine (R03471, EC 2.7.1.49). Catalysed by hydroxymethylpyrimidine/phosphomethylpyrimidine kinase: DK843_14255.
3) 4-Amino-2-methyl-5-(phosphooxymethyl)pyrimidine <=> 4-Amino-5-hydroxymethyl-2-methylpyrimidine diphosphate. Reaction R04509 (DK843_14255), as in step 7 of module M00127.
4) 4-Amino-5-hydroxymethyl-2-methylpyrimidine diphosphate + 4-Methyl-5-(2-phosphooxyethyl)thiazole <=> Thiamin monophosphate. 4-Amino-5-hydroxymethyl-2-methylpyrimidine diphosphate + 4-Methyl-5-(2-phosphooxyethyl)thiazole <=> Diphosphate + Thiamin monophosphate (R03223, EC 2.5.1.3). Catalysed by thiamine-phosphate pyrophosphorylase: DK843_14250.

Acylglycerol degradation (module M00098, partly present):
1) Triacylglycerol <=> 1,2-Diacyl-sn-glycerol. Triacylglycerol + H2O <=> 1,2-Diacyl-sn-glycerol + Fatty acid (R02250, EC 3.1.1.3). Catalysed by triacylglycerol lipase: DK843_03470.
2) 1,2-Diacyl-sn-glycerol <=> 1-Acylglycerol. 1,2-Diacyl-sn-glycerol + H2O <=> 1-Acylglycerol + Fatty acid (R02687, EC 3.1.1.3). Catalysed by triacylglycerol lipase: DK843_03470.
3) 1-Acylglycerol <=> Glycerol. Reaction R01351. No gene is listed for this step.

Galactose degradation, Leloir pathway, galactose => alpha-D-glucose-1P (module M00632, partly present):
1) D-Galactose <=> alpha-D-Galactose (R10619, EC 5.1.3.3). Catalysed by aldose 1-epimerase: DK843_20110.
2) alpha-D-Galactose <=> alpha-D-Galactose 1-phosphate. Reaction R01092. No gene is listed for this step.
3) alpha-D-Galactose 1-phosphate + UDP-glucose <=> UDP-alpha-D-galactose + D-Glucose 1-phosphate. Reaction R00955. No gene is listed for this step.
4) UDP-alpha-D-galactose <=> UDP-glucose. UDP-glucose <=> UDP-alpha-D-galactose (R00291, EC 5.1.3.2). Catalysed by UDP-glucose 4-epimerase: galE (DK843_12135).

GDP-DDmanHep biosynthesis, sedoheptulose-7P => GDP-DDmanHep (module M01028, partly present):
1) Sedoheptulose 7-phosphate <=> D-glycero-alpha-D-manno-Heptose 7-phosphate (R09769, EC 5.3.1.28). Catalysed by D-sedoheptulose 7-phosphate isomerase: DK843_11565, gmhA.
2) D-glycero-alpha-D-manno-Heptose 7-phosphate <=> D-glycero-alpha-D-manno-Heptose 1,7-bisphosphate. Reaction R09770. No gene is listed for this step.
3) D-glycero-alpha-D-manno-Heptose 1,7-bisphosphate <=> D-glycero-alpha-D-manno-Heptose 1-phosphate. D-glycero-alpha-D-manno-Heptose 1,7-bisphosphate + H2O <=> D-glycero-alpha-D-manno-Heptose 1-phosphate + Orthophosphate (R09771, EC 3.1.3.83). Catalysed by D-glycero-D-manno-heptose 1,7-bisphosphate phosphatase: DK843_21080.
4) D-glycero-alpha-D-manno-Heptose 1-phosphate <=> GDP-D-glycero-alpha-D-manno-heptose. Reaction R09772. No gene is listed for this step.

Dimethylsulfoniopropionate (DMSP) degradation, demethylation pathway, DMSP => methanethiol (module M00990, partly present):
1) S,S-Dimethyl-beta-propiothetin <=> 3-(Methylthio)propanoate. Reaction R10333. No gene is listed for this step.
2) 3-(Methylthio)propanoate <=> 3-(Methylthio)propanoyl-CoA. ATP + 3-(Methylthio)propanoate + CoA <=> AMP + Diphosphate + 3-(Methylthio)propanoyl-CoA (R10820, EC 6.2.1.44). Catalysed by 3-(methylthio)propionyl---CoA ligase: DK843_10405.
3) 3-(Methylthio)propanoyl-CoA <=> 3-(Methylthio)acryloyl-CoA. 3-(Methylthio)propanoyl-CoA + Acceptor <=> 3-(Methylthio)acryloyl-CoA + Reduced acceptor (R11130, EC 1.3.99.41). Catalysed by 3-(methylsulfanyl)propanoyl-CoA dehydrogenase: DK843_09710, DK843_21670.
4) 3-(Methylthio)acryloyl-CoA <=> Methanethiol + Acetaldehyde. Reaction R10936. No gene is listed for this step.

Further reactions:
  3-Oxopropanoate <=> 3-Hydroxypropanoate. 3-Hydroxypropanoate + NADP+ <=> 3-Oxopropanoate + NADPH + H+ (R09289, EC 1.1.1.-). Catalysed by 3-hydroxypropanoate dehydrogenase: DK843_21755; 3-hydroxy acid dehydrogenase / malonic semialdehyde reductase: DK843_05605.
  Acetaldehyde <=> Acetyl-CoA. Acetaldehyde + CoA + NAD+ <=> Acetyl-CoA + NADH + H+ (R00228, EC 1.2.1.10). Catalysed by acetaldehyde dehydrogenase / alcohol dehydrogenase: DK843_18685.
  3-Oxo-OPC8-CoA <=> OPC6-CoA. OPC6-CoA + Acetyl-CoA <=> CoA + 3-Oxo-OPC8-CoA (R07891, EC 2.3.1.16). Catalysed by acetyl-CoA acyltransferase: DK843_03495.
  3-Oxo-OPC6-CoA <=> OPC4-CoA. OPC4-CoA + Acetyl-CoA <=> CoA + 3-Oxo-OPC6-CoA (R07895, EC 2.3.1.16). Catalysed by acetyl-CoA acyltransferase: DK843_03495.
  3-Oxo-OPC4-CoA <=> (+)-7-Isojasmonic acid CoA. (+)-7-Isojasmonic acid CoA + Acetyl-CoA <=> CoA + 3-Oxo-OPC4-CoA (R07899, EC 2.3.1.16). Catalysed by acetyl-CoA acyltransferase: DK843_03495.
  Acetoacetyl-CoA <=> (R)-3-Hydroxybutanoyl-CoA. (R)-3-Hydroxybutanoyl-CoA + NADP+ <=> Acetoacetyl-CoA + NADPH + H+ (R01977, EC 1.1.1.36). Catalysed by acetoacetyl-CoA reductase: DK843_02065.
  (R)-3-Hydroxybutanoyl-CoA <=> Crotonoyl-CoA. (R)-3-Hydroxybutanoyl-CoA <=> Crotonoyl-CoA + H2O (R03027, EC 4.2.1.55). Catalysed by 3-hydroxybutyryl-CoA dehydratase: DK843_09725.
  2-Oxoglutarate <=> L-Glutamate. L-Glutamate + NADP+ + H2O <=> 2-Oxoglutarate + Ammonia + NADPH + H+ (R00248, EC 1.4.1.13). Catalysed by glutamate synthase (NADPH) large chain: DK843_16820; glutamate synthase (NADPH) small chain: DK843_16825.
  5'-Methylthioadenosine <=> S-Methyl-5-thio-D-ribose 1-phosphate. 5'-Methylthioadenosine + Orthophosphate <=> Adenine + S-Methyl-5-thio-D-ribose 1-phosphate (R01402, EC 2.4.2.28). Catalysed by 5'-methylthioadenosine phosphorylase: mtnP (DK843_20135); purine-nucleoside/S-methyl-5'-thioadenosine phosphorylase / adenosine deaminase: pgeF.
  4-Methylthio-2-oxobutanoic acid <=> L-Methionine. 4-Methylthio-2-oxobutanoic acid + L-Glutamate <=> L-Methionine + 2-Oxoglutarate (R07396, EC 2.6.1.57). Catalysed by aromatic-amino-acid transaminase: DK843_02155, DK843_13240.
  Geranylgeranyl diphosphate <=> Prephytoene diphosphate. 2 Geranylgeranyl diphosphate <=> Diphosphate + Prephytoene diphosphate (R02065, EC 2.5.1.32). Catalysed by 15-cis-phytoene synthase: hpnD (DK843_04630).
  Prephytoene diphosphate <=> 15-cis-Phytoene. Prephytoene diphosphate <=> Diphosphate + 15-cis-Phytoene (R04218, EC 2.5.1.32). Catalysed by 15-cis-phytoene synthase: hpnD.
  trans-Anhydromevalonate 5-phosphate <=> Isopentenyl phosphate. trans-Anhydromevalonate 5-phosphate <=> Isopentenyl phosphate + CO2 (R12895, EC 4.1.1.126). Catalysed by flavin prenyltransferase: DK843_07095.
  Isopentenyl phosphate <=> Isopentenyl diphosphate. ATP + Isopentenyl phosphate <=> ADP + Isopentenyl diphosphate (R10093, EC 2.7.4.26). Catalysed by isopentenyl phosphate kinase: DK843_17240.
  5-Oxopentanoate <=> Glutarate. 5-Oxopentanoate + NAD+ + H2O <=> Glutarate + NADH + H+ (R02401, EC 1.2.1.20). Catalysed by succinate-semialdehyde dehydrogenase / glutarate-semialdehyde dehydrogenase: DK843_10155.
  Glutarate <=> Glutaryl-CoA. Glutarate + Succinyl-CoA <=> Glutaryl-CoA + Succinate (R13035, EC 2.8.3.-). Catalysed by glutaryl-CoA transferase: DK843_10105.
  Glutaryl-CoA <=> Crotonoyl-CoA. Glutaryl-CoA + Electron-transferring flavoprotein <=> Crotonoyl-CoA + Reduced electron-transferring flavoprotein + CO2 (R02488, EC 1.3.8.6). Catalysed by glutaryl-CoA dehydrogenase: DK843_10110.
  Chorismate <=> Isochorismate (R01717, EC 5.4.4.2). Catalysed by isochorismate synthase: DK843_20515.
  Precorrin 2 <=> Precorrin 3A. S-Adenosyl-L-methionine + Precorrin 2 <=> S-Adenosyl-L-homocysteine + Precorrin 3A + H+ (R03948, EC 2.1.1.130). Catalysed by precorrin-2/cobalt-factor-2 C20-methyltransferase: cobI.
  Precorrin 4 <=> Precorrin 5. S-Adenosyl-L-methionine + Precorrin 4 <=> S-Adenosyl-L-homocysteine + Precorrin 5 (R05181, EC 2.1.1.133). Catalysed by precorrin-4/cobalt-precorrin-4 C11-methyltransferase: cobM.
  Precorrin 8X <=> Hydrogenobyrinate (R05177, EC 5.4.99.61). Catalysed by precorrin-8X/cobalt-precorrin-8 methylmutase: DK843_05450.
  Hydrogenobyrinate <=> Hydrogenobyrinate a,c diamide. Hydrogenobyrinate + 2 L-Glutamine + 2 ATP + 2 H2O <=> Hydrogenobyrinate a,c diamide + 2 Orthophosphate + 2 L-Glutamate + 2 ADP (R05224, EC 6.3.5.9). Catalysed by cobyrinic acid a,c-diamide synthase: DK843_05505.
  Hydrogenobyrinate a,c diamide <=> Cob(II)yrinate a,c diamide. Hydrogenobyrinate a,c diamide + Cobalt ion + ATP + H2O <=> Cob(II)yrinate a,c diamide + Orthophosphate + ADP + H+ (R05227, EC 6.6.1.2). Catalysed by cobaltochelatase CobN: DK843_05430.
  2-Phosphoglycolate <=> Glycolate. 2-Phosphoglycolate + H2O <=> Glycolate + Orthophosphate (R01334, EC 3.1.3.18). Catalysed by phosphoglycolate phosphatase: DK843_00880, DK843_20145, DK843_21775.
  Hydroxypyruvate <=> D-Glycerate. D-Glycerate + NADP+ <=> Hydroxypyruvate + NADPH + H+ (R01392, EC 1.1.1.79, 1.1.1.81). Catalysed by glyoxylate/hydroxypyruvate reductase: DK843_21400.
  Demethylmenaquinol <=> Menaquinol. Demethylmenaquinol + S-Adenosyl-L-methionine <=> Menaquinol + S-Adenosyl-L-homocysteine (R09736, EC 2.1.1.163). Catalysed by demethylmenaquinone methyltransferase / 2-methoxy-6-polyprenyl-1,4-benzoquinol methylase: DK843_17905.
  Phenylacetic acid <=> Phenylacetyl-CoA. ATP + Phenylacetic acid + CoA <=> AMP + Diphosphate + Phenylacetyl-CoA (R02539, EC 6.2.1.30). Catalysed by phenylacetate-CoA ligase: DK843_08565.
  (3S)-3-Hydroxyadipyl-CoA <=> 3-Oxoadipyl-CoA. (3S)-3-Hydroxyadipyl-CoA + NAD+ <=> 3-Oxoadipyl-CoA + NADH + H+ (R06941, EC 1.1.1.157). Catalysed by 3-hydroxybutyryl-CoA dehydrogenase: DK843_00685.
  3-Oxoadipyl-CoA <=> Succinyl-CoA. Succinyl-CoA + Acetyl-CoA <=> CoA + 3-Oxoadipyl-CoA (R00829, EC 2.3.1.16). Catalysed by acetyl-CoA acyltransferase: DK843_03495.
  Pyruvate <=> L-Alanine. L-Alanine + 2-Oxoglutarate <=> Pyruvate + L-Glutamate (R00258, EC 2.6.1.2). Catalysed by alanine-synthesizing transaminase: DK843_17935.
  Anthraniloyl-CoA <=> 2-Methylquinolin-4-ol. Anthraniloyl-CoA + 2 Malonyl-CoA <=> 2-Methylquinolin-4-ol + 3 CO2 + 3 CoA (R12049, EC 2.3.1.-). Catalysed by acyl carrier protein: DK843_03030, DK843_07495, DK843_17285, DK843_19220.
  Indoleglycerol phosphate <=> Indole. Indoleglycerol phosphate <=> Indole + D-Glyceraldehyde 3-phosphate (R02340, EC 4.2.1.20). Catalysed by tryptophan synthase alpha chain: DK843_03715; tryptophan synthase beta chain: trpB.
  Nitric oxide <=> Nitrous oxide. 2 Nitric oxide + 2 Ferrocytochrome c + 2 H+ <=> Nitrous oxide + 2 Ferricytochrome c + H2O (R00294, EC 1.7.2.5). Catalysed by nitric oxide reductase subunit B: DK843_07880.
  Acetate <=> Acetyl-CoA. ATP + Acetate + CoA <=> AMP + Diphosphate + Acetyl-CoA (R00235, EC 6.2.1.1). Catalysed by acetyl-CoA synthetase: acs (DK843_06565).
  CO2 <=> Formate. CO2 + Hydrogen <=> Formate (R12754, EC 1.17.98.5). Catalysed by formate dehydrogenase (hydrogenase) / hydrogen-dependent carbon dioxide reductase: DK843_19105.
  5,10-Methylenetetrahydrofolate <=> 5-Methyltetrahydrofolate. 5-Methyltetrahydrofolate + NAD+ <=> 5,10-Methylenetetrahydrofolate + NADH + H+ (R07168, EC 1.5.1.54). Catalysed by methylenetetrahydrofolate reductase (NADH): metF (DK843_17775).
  L-4-Hydroxyphenylglycine + L-Arginine + L-Serine <=> Nocardicin G. 5 ATP + 3 L-4-Hydroxyphenylglycine + L-Arginine + L-Serine + H2O <=> 5 AMP + 5 Diphosphate + Nocardicin G + L-4-Hydroxyphenylglycyl-L-arginine (R10880). Catalysed by MbtH protein: DK843_01180.
  Cadaverine <=> 5-Aminopentanal. Cadaverine + 2-Oxoglutarate <=> 5-Aminopentanal + L-Glutamate (R12214, EC 2.6.1.82). Catalysed by putrescine aminotransferase: DK843_08235.
  Thiamin monophosphate <=> Thiamine. Thiamin monophosphate + H2O <=> Thiamine + Orthophosphate (R02135, EC 3.1.3.1, 3.1.3.100). Catalysed by alkaline phosphatase: DK843_20630, DK843_20635; ribosome biogenesis GTPase / thiamine phosphate phosphatase: rsgA (DK843_00645), rsgA (DK843_02070).
  UDP-N-acetyl-alpha-D-glucosamine <=> UDP-2-acetamido-2,6-dideoxy-beta-L-arabino-hexos-4-ulose. UDP-N-acetyl-alpha-D-glucosamine <=> UDP-2-acetamido-2,6-dideoxy-beta-L-arabino-hexos-4-ulose + H2O (R09697, EC 4.2.1.115). Catalysed by UDP-N-acetylglucosamine 4,6-dehydratase: pseB (DK843_09975).
  UDP-N-acetyl-alpha-D-glucosamine <=> UDP-2-acetamido-4-dehydro-2,6-dideoxyglucose. UDP-N-acetyl-alpha-D-glucosamine <=> UDP-2-acetamido-4-dehydro-2,6-dideoxyglucose + H2O (R10266, EC 4.2.1.135). Catalysed by UDP-N-acetylglucosamine 4,6-dehydratase: DK843_16385.
  L-Threonine <=> 2-Oxobutanoate. L-Threonine <=> 2-Oxobutanoate + Ammonia (R00996, EC 4.3.1.19). Catalysed by threonine dehydratase: ilvA (DK843_05660), DK843_06400; L-serine/L-threonine ammonia-lyase: DK843_00490.
  (Gal)1 (GlcNAc)2 (S)1 <=> (Gal)1 (GlcNAc)1 (S)1. G13074 + H2O <=> G01391 + N-Acetyl-D-glucosamine (R07809, EC 3.2.1.52). Catalysed by hexosaminidase: DK843_20550.
  (Gal)1 (GlcNAc)2 (S)2 <=> (Gal)1 (GlcNAc)1 (S)1. G13073 + H2O <=> G01391 + N-Acetyl-D-glucosamine 6-sulfate (R07810, EC 3.2.1.52). Catalysed by hexosaminidase: DK843_20550.
  L-Cystathionine <=> L-Cysteine. L-Cystathionine + H2O <=> L-Cysteine + Ammonia + 2-Oxobutanoate (R01001, EC 4.4.1.1). Catalysed by cystathionine gamma-lyase: DK843_07365.
